One subsystem of Path2Models BMID000000140881, a genome-scale metabolic model of Ilyobacter polytropus (strain DSM 2926 / CuHBu1): 1 reaction and 1 gene.
The model assigns no subsystems; reactions are grouped by the KEGG pathway of their KEGG reaction, so a group may be only a fragment of its pathway. Arrows are two-way because the pipeline did not curate directions.

1. R06891, EC 1.1.1.-
   H(+) + NADH(2-) + 4'-hydroxyacetophenone <=> 4-(1-hydroxyethyl)phenol + NAD(+)  (intracellular)
   Genes: Ilyop_0969

Subsystem: Bisphenol degradation